85963.7 (emmamglass/Bacterial_Pathogens_GENRE_Database): Citrate cycle (TCA cycle)
Organism: Helicobacter pylori J99
9 reactions and 9 genes.
The model file names no subsystems; reactions are grouped by the subsystem or pathway that their identifiers have in BiGG, VMH, KEGG or MetaCyc, so a group may be only a fragment of its pathway.
The model names genes by KEGG entries, such as hpj:jhp_0079. These are probably homologs, not this organism's own genes.

reaction | equation | compartment | EC | gene rule | PMID
(S)-Malate:(acceptor) oxidoreductase | L-Malate + A ⇌ Oxaloacetate + AH2 | cytosol | 1.1.5.4 | hpj:jhp_0079 | -
Citrate Synthase | H2O + Acetyl-CoA + Oxaloacetate → Citrate + CoA + H+ | cytosol | 2.3.3.1, 2.3.3.16, 2.3.3.3 | hpj:jhp_0022 | -
Aconitate Hydratase | Citrate ⇌ H2O + cis-Aconitate | cytosol | 4.2.1.3, 4.2.1.4 | hpj:jhp_0716 | -
Aconitate Hydratase, Cytoplasmic, Putative / Citrate Hydro-Lyase/Aconitase, Putative | cis-Aconitate + H2O ⇌ Isocitrate | cytosol | 4.2.1.3 | hpj:jhp_0716 | -
Isocitrate:Nadp+ Oxidoreductase | Isocitrate + NADP ⇌ NADPH + H+ + Oxalosuccinate | cytosol | 1.1.1.42 | hpj:jhp_0023 | -
IDH (ambiguous) | Oxalosuccinate + H+ → CO2 + 2-Oxoglutarate | cytosol | 1.1.1.42, 4.1.1.- | hpj:jhp_0023 | -
Fumarate Hydratase | L-Malate ⇌ H2O + Fumarate | cytosol | 4.2.1.2 | hpj:jhp_1245 | -
Complex_II | Q + Succinate ⇌ QH2 + Fumarate | cytosol | 1.3.5.1 | hpj:jhp_0177 or hpj:jhp_0179 or hpj:jhp_0178 or hhe:HH_1813 | -
Succinate:CoA ligase (GDP-forming) | CoA + Succinate + GTP ⇌ Phosphate + GDP + Succinyl-CoA | cytosol | 6.2.1.4 | - | -

Genes: hpj:jhp_0023, hpj:jhp_0079, hpj:jhp_1245, hpj:jhp_0022, hpj:jhp_0177, hpj:jhp_0179, hpj:jhp_0178, hhe:HH_1813, hpj:jhp_0716